Valine, leucine, and isoleucine metabolism in an organism or community that the file does not name
Subsystem of NT5068 (franciscozorrilla/melanie_screen_GEMs), a genome-scale metabolic model of an organism or community that the file does not name. It holds 17 reactions and 14 genes.
The model file names no subsystems; reactions are grouped by the subsystem or pathway that their identifiers have in BiGG, VMH, KEGG or MetaCyc, so a group may be only a fragment of its pathway.

1. Acetolactate synthase (ACLS), EC 2.2.1.6
   H+ + 2 Pyruvate => (S)-2-Acetolactate + CO2  (cytosol)
   Genes: NZ_CP019962_1_2010 or NZ_CP019962_1_2011 or NZ_CP019962_1_2293 or NZ_CP019962_1_3995 or (NZ_CP019962_1_2011 and NZ_CP019962_1_3995) or (NZ_CP019962_1_2293 and NZ_CP019962_1_3995)

2. Ketol-acid reductoisomerase (2,3-dihydroxy-3-methylbutanoate) (KARA1), EC 1.1.1.86
   (R)-2,3-Dihydroxy-3-methylbutanoate + Nicotinamide adenine dinucleotide phosphate <=> (S)-2-Acetolactate + H+ + Nicotinamide adenine dinucleotide phosphate - reduced  (cytosol)
   Genes: NZ_CP019962_1_4001

3. Dihydroxy-acid dehydratase (2,3-dihydroxy-3-methylbutanoate) (DHAD1), EC 4.2.1.9
   (R)-2,3-Dihydroxy-3-methylbutanoate => 3-Methyl-2-oxobutanoate + H2O  (cytosol)
   Genes: NZ_CP019962_1_3996

4. 2-isopropylmalate synthase (IPPS), EC 2.3.3.13
   3-Methyl-2-oxobutanoate + Acetyl-CoA + H2O => 3-Carboxy-3-hydroxy-4-methylpentanoate + Coenzyme A + H+  (cytosol)
   Genes: NZ_CP019962_1_1344 or NZ_CP019962_1_4000

5. 2-isopropylmalate hydratase (IPPMIb), EC 4.2.1.33
   2-Isopropylmaleate + H2O <=> 3-Carboxy-3-hydroxy-4-methylpentanoate  (cytosol)
   Genes: NZ_CP019962_1_3998 and NZ_CP019962_1_3999

6. Valine dehydrogenase (VALDHr), EC 1.4.1.23, 1.4.1.9
   H2O + Nicotinamide adenine dinucleotide + L-Valine <=> 3-Methyl-2-oxobutanoate + H+ + Nicotinamide adenine dinucleotide - reduced + Ammonium  (cytosol)
   Genes: NZ_CP019962_1_1813

7. Valine transaminase (VALTA), EC 2.6.1.6
   2-Oxoglutarate + L-Valine <=> 3-Methyl-2-oxobutanoate + L-Glutamate  (cytosol)
   Genes: NZ_CP019962_1_823

8. Isoleucine transaminase (ILETA), EC 2.6.1.42
   2-Oxoglutarate + L-Isoleucine <=> (S)-3-Methyl-2-oxopentanoate + L-Glutamate  (cytosol)
   Genes: NZ_CP019962_1_823

9. Leucine transaminase (LEUTA), EC 2.6.1.67
   2-Oxoglutarate + L-Leucine <=> 4-Methyl-2-oxopentanoate + L-Glutamate  (cytosol)
   Genes: NZ_CP019962_1_823

10. L leucine dehydrogenase (LLEUDr), EC 1.4.1.9
   H2O + L-Leucine + Nicotinamide adenine dinucleotide <=> 4-Methyl-2-oxopentanoate + H+ + Nicotinamide adenine dinucleotide - reduced + Ammonium  (cytosol)
   Genes: NZ_CP019962_1_1813

11. 3-isopropylmalate dehydrogenase (IPMD), EC 1.1.1.85
   3-Carboxy-2-hydroxy-4-methylpentanoate + Nicotinamide adenine dinucleotide => 3-Carboxy-4-methyl-2-oxopentanoate + H+ + Nicotinamide adenine dinucleotide - reduced  (cytosol)
   Genes: NZ_CP019962_1_3997

12. 2-Oxo-4-methyl-3-carboxypentanoate decarboxylation (OMCDC), EC 1.1.1.85
   3-Carboxy-4-methyl-2-oxopentanoate + H+ => 4-Methyl-2-oxopentanoate + CO2  (cytosol)
   Genes: none (spontaneous)

13. 3-isopropylmalate dehydratase (IPPMIa), EC 4.2.1.33
   3-Carboxy-2-hydroxy-4-methylpentanoate <=> 2-Isopropylmaleate + H2O  (cytosol)
   Genes: NZ_CP019962_1_3998 and NZ_CP019962_1_3999

14. L-threonine deaminase (THRD_L), EC 4.3.1.19
   L-Threonine => 2-Oxobutanoate + Ammonium  (cytosol)
   Genes: NZ_CP019962_1_3501

15. 2-aceto-2-hydroxybutanoate synthase (ACHBS), EC 2.2.1.6
   2-Oxobutanoate + H+ + Pyruvate => (S)-2-Aceto-2-hydroxybutanoate + CO2  (cytosol)
   Genes: NZ_CP019962_1_2011 or NZ_CP019962_1_2293 or NZ_CP019962_1_3995 or (NZ_CP019962_1_2010 and NZ_CP019962_1_2011) or (NZ_CP019962_1_2011 and NZ_CP019962_1_3995) or (NZ_CP019962_1_2293 and NZ_CP019962_1_3995)

16. Ketol-acid reductoisomerase (2-Acetolactate) (KARA2), EC 1.1.1.86
   (S)-2-Aceto-2-hydroxybutanoate + H+ + Nicotinamide adenine dinucleotide phosphate - reduced <=> (R)-2,3-Dihydroxy-3-methylpentanoate + Nicotinamide adenine dinucleotide phosphate  (cytosol)
   Genes: NZ_CP019962_1_4001

17. Dihydroxy-acid dehydratase (2,3-dihydroxy-3-methylpentanoate) (DHAD2), EC 4.2.1.9
   (R)-2,3-Dihydroxy-3-methylpentanoate => (S)-3-Methyl-2-oxopentanoate + H2O  (cytosol)
   Genes: NZ_CP019962_1_3996